One subsystem of Path2Models BMID000000141056, a genome-scale metabolic model of Xylella fastidiosa (strain Temecula1 / ATCC 700964): 15 reactions and 21 genes.
The model assigns no subsystems; reactions are grouped by the KEGG pathway of their KEGG reaction, so a group may be only a fragment of its pathway. Arrows are two-way because the pipeline did not curate directions.

1. alpha-D-Glucose 6-phosphate ketol-isomerase, EC 5.3.1.9
   beta-D-fructofuranose 6-phosphate(2-) <=> alpha-D-glucose 6-phosphate(2-)  (intracellular)
   Genes: PD0190 or MetaCyc_GIX4_190_MONOMER
   KEGG R02740

2. alpha-D-Glucose 1-phosphate 1,6-phosphomutase, EC 5.4.2.10, 5.4.2.2, 5.4.2.5, 5.4.2.6, 5.4.2.8
   alpha-D-glucose 6-phosphate(2-) <=> alpha-D-glucose 1-phosphate(2-)  (intracellular)
   Genes: PD0120 or PD0213 or MetaCyc_GIX4_213_MONOMER
   KEGG R00959

3. UTP:alpha-D-glucose-1-phosphate uridylyltransferase, EC 2.7.7.9
   H(+) + diphosphate(3-) + UDP-D-glucose(2-) <=> H(+) + UTP (3-) + alpha-D-glucose 1-phosphate(2-)  (intracellular)
   Genes: PD1450 or MetaCyc_GIX4_1450_MONOMER
   KEGG R00289

4. UDP-glucose glucophosphohydrolase, EC 3.6.1.45, 3.6.1.8, 3.6.1.9
   H2O + UDP-D-glucose(2-) <=> 2 H(+) + UMP(2-) + alpha-D-glucose 1-phosphate(2-)  (intracellular)
   Genes: PD0152
   KEGG R00287

5. ATP:alpha-D-glucose 6-phosphotransferase, EC 2.7.1.1, 2.7.1.2
   H(+) + alpha-D-glucose 6-phosphate(2-) + ADP <=> ATP + alpha-D-glucose  (intracellular)
   Genes: PD0345 or PD0680
   KEGG R01786

6. D-Glucoside glucohydrolase, EC 3.2.1.21
   H2O + D-glucoside <=> a primary alcohol + alpha-D-glucose  (intracellular)
   Genes: PD1640 or PD1829
   KEGG R03527

7. alpha-D-Glucose 6-phosphate phosphohydrolase, EC 3.1.3.9
   H2O + alpha-D-glucose 6-phosphate(2-) <=> phosphate + alpha-D-glucose  (intracellular)
   Genes: PD0345 or PD0680
   KEGG R01788

8. UDP-glucose:NAD+ 6-oxidoreductase, EC 1.1.1.22
   H2O + UDP-D-glucose(2-) + 2 NAD(+) <=> 3 H(+) + 2 NADH(2-) + UDP-alpha-D-glucuronate(3-)  (intracellular)
   Genes: PD1167 or MetaCyc_GIX4_1167_MONOMER
   KEGG R00286

9. UDP-glucuronate 4-epimerase, EC 5.1.3.6
   UDP-alpha-D-galacturonate <=> UDP-alpha-D-glucuronate(3-)  (intracellular)
   Genes: PD1314
   KEGG R01385

10. ATP:D-fructose 6-phosphotransferase, EC 2.7.1.1, 2.7.1.4
   H(+) + ADP + beta-D-fructofuranose 6-phosphate(2-) <=> beta-D-fructofuranose + ATP  (intracellular)
   Genes: PD1163 or MetaCyc_GIX4_1163_MONOMER
   KEGG R00760, R00867

11. beta-D-Glucose 1-phosphate 1,6-phosphomutase, EC 5.4.2.6
   beta-D-glucose 1-phosphate(2-) <=> beta-D-glucose 6-phosphate(2-)  (intracellular)
   Genes: MetaCyc_GIX4_485_MONOMER
   KEGG R02728

12. Poly(1,4-alpha-D-galacturonate) galacturonohydrolase, EC 3.2.1.15, 3.2.1.67
   H2O + Pectate <=> alpha-D-galacturonate + Pectate  (intracellular)
   Genes: PD1485
   KEGG R01982, R04320

13. 1,4-beta-D-Glucan glucohydrolase, EC 3.2.1.21
   H2O + Cellulose <=> beta-D-glucose + Cellulose  (intracellular)
   Genes: PD1640 or PD1829
   KEGG R02887, R06077

14. cellobiose glucohydrolase, EC 3.2.1.21
   H2O + cellobiose <=> 2 beta-D-glucose  (intracellular)
   Genes: PD1640 or PD1829
   KEGG R00026

15. 1,4-(1,3;1,4)-beta-D-Glucan 4-glucanohydrolase, EC 3.2.1.4, 3.2.1.91
   H2O + Cellulose <=> cellobiose + Cellulose  (intracellular)
   Genes: PD1851 or PD2061
   KEGG R02886

Subsystem: Starch and sucrose metabolism